D-Glutamine and D-glutamate metabolism in Staphylococcus aureus subsp. aureus JH1
Subsystem of 359787.11 (emmamglass/PATHGENN), a genome-scale metabolic model of Staphylococcus aureus subsp. aureus JH1. It holds 3 reactions and 4 genes.
The model file names no subsystems; reactions are grouped by the subsystem or pathway that their identifiers have in BiGG, VMH, KEGG or MetaCyc, so a group may be only a fragment of its pathway.
Gene identifiers with a prefix, such as metz:METMT2_0819, appear to be sequence matches in KEGG and can belong to other species.

- UDP-MurNAc + ATP + L-Alanine → UDP-N-acetylmuramoyl-L-alanine + ADP + Phosphate + H+ in the cytosol. UDP-N-acetylmuramate:L-alanine ligase (ADP-forming) (EC 6.3.2.8), encoded by metz:METMT2_0819 or sau:SA1561.
- UDP-N-acetylmuramoyl-L-alanine + ATP + D-Glutamate → UDP-N-acetylmuramoyl-L-alanyl-D-glutamate + ADP + Phosphate + H+ in the cytosol. UDP-N-acetylmuramoyl-L-alanine:D-glutamate ligase(ADP-forming) (EC 6.3.2.9), encoded by sau:SA1026.
- L-Glutamate ⇌ D-Glutamate in the cytosol. Glutamate Racemase (EC 5.1.1.3), encoded by sau:SA0997.